Cardiolipin Biosynthesis CL(a-15:0/16:0/a-21:0/i-21:0) (SMP0685541)

Organism: Rattus norvegicus
Category: Metabolite Pathway / Metabolic
Propagated by homology from SMP0235032

Summary:
Cardiolipin (CL) is an important component of the inner mitochondrial membrane where it constitutes about 20% of the total lipid composition. It is essential for the optimal function of numerous enzymes that are involved in mitochondrial energy metabolism (Wikipedia). Cardiolipin biosynthesis occurs mainly in the mitochondria, but there also exists an alternative synthesis route for CDP-diacylglycerol that takes place in the endoplasmic reticulum. This second route may supplement this pathway. All membrane-localized enzymes are coloured dark green in the image. First, dihydroxyacetone phosphate (or glycerone phosphate) from glycolysis is used by the cytosolic enzyme glycerol-3-phosphate dehydrogenase [NAD(+)] to synthesize sn-glycerol 3-phosphate. Second, the mitochondrial outer membrane enzyme glycerol-3-phosphate acyltransferase esterifies an acyl-group to the sn-1 position of sn-glycerol 3-phosphate to form 1-acyl-sn-glycerol 3-phosphate (lysophosphatidic acid or LPA). Third, the enzyme 1-acyl-sn-glycerol-3-phosphate acyltransferase converts LPA into phosphatidic acid (PA or 1,2-diacyl-sn-glycerol 3-phosphate) by esterifying an acyl-group to the sn-2 position of the glycerol backbone. PA is then transferred to the inner mitochondrial membrane to continue cardiolipin synthesis. Fourth, magnesium-dependent phosphatidate cytidylyltransferase catalyzes the conversion of PA into CDP-diacylglycerol. Fifth, CDP-diacylglycerol--glycerol-3-phosphate 3-phosphatidyltransferase synthesizes phosphatidylglycerophosphate (PGP). Sixth, phosphatidylglycerophosphatase and protein-tyrosine phosphatase dephosphorylates PGP to form phosphatidylglycerol (PG). Last, cardiolipin synthase catalyzes the synthesis of cardiolipin by transferring a phosphatidyl group from a second CDP-diacylglycerol to PG. It requires a divalent metal cation cofactor.

References:
PMID 15057822, PMID 22673903, PMID 15489334, PMID 15632090